Protein export - Variovorax sp. 38R
KEGG pathway vav03060
Organism: Variovorax sp. 38R (Prokaryotes > Bacteria > Betaproteobacteria > Variovorax)
Projected from a reference pathway through KEGG orthologs, so not all of it need apply to this organism.
Only part of this genome's gene assignments is listed here.
Class: Genetic Information Processing > Folding, sorting and degradation

The protein export is the active transport of proteins from the cytoplasm to the exterior of the cell, or to the periplasmic compartment in Gram-negative bacteria. The sec dependent pathway is the general protein export system that transports newly synthesized proteins into or across the cell membrane. The translocation channel is formed from a conserved trimeric membrane protein complex, called the Sec61/SecY complex. The twin-arginine translocation (Tat) pathway is another protein transport system that transports folded proteins in bacteria, archaea, and chloroplasts. Many Tat systems comprise three functionally different membrane proteins, TatA, TatB, and TatC, but TatA and TatE seem to have overlapping functions, with TatA having by far the more important role.

Genes:
ffs (IG196_16510): signal recognition particle 4.5S RNA [K01983]
secA (IG196_24205): (GenBank) preprotein translocase subunit SecA [K03070; EC 7.4.2.8]
secB (IG196_23830): (GenBank) protein-export chaperone SecB [K03071]
secD (IG196_29750): (GenBank) protein translocase subunit SecD [K03072]
secE (IG196_01835): (GenBank) preprotein translocase subunit SecE [K03073]
secF (IG196_29745): (GenBank) protein translocase subunit SecF [K03074]
secG (IG196_20005): (GenBank) preprotein translocase subunit SecG [K03075]
secY (IG196_29130): (GenBank) preprotein translocase subunit SecY [K03076]
lepB (IG196_06170): signal peptidase I [K03100; EC 3.4.21.89]
ffh (IG196_03210): (GenBank) signal recognition particle protein [K03106; EC 3.6.5.4]
ftsY (IG196_25575): (GenBank) signal recognition particle-docking protein FtsY [K03110]
tatA (IG196_04335): (GenBank) Sec-independent protein translocase subunit TatA [K03116]
tatB (IG196_04340): (GenBank) Sec-independent protein translocase subunit TatB [K03117]
tatC (IG196_04345): (GenBank) twin-arginine translocase subunit TatC [K03118]
yajC (IG196_29755): (GenBank) preprotein translocase subunit YajC [K03210]
yidC (IG196_30705): (GenBank) membrane protein insertase YidC [K03217]
